Pathway: Peptidoglycan biosynthesis - Pseudomonas sp. W03
KEGG pathway pswo00550
Organism: Pseudomonas sp. W03 (Prokaryotes > Bacteria > other Gammaproteobacteria > Pseudomonas)
Projected from a reference pathway through KEGG orthologs, so not all of it need apply to this organism.
Class: Metabolism > Glycan biosynthesis and metabolism

Reactions:
- UDP-N-acetyl-alpha-D-glucosamine => UDP-N-acetyl-3-(1-carboxyvinyl)-D-glucosamine. Phosphoenolpyruvate + UDP-N-acetyl-alpha-D-glucosamine <=> UDP-N-acetyl-3-(1-carboxyvinyl)-D-glucosamine + Orthophosphate (R00660, EC 2.5.1.7). Catalysed by UDP-N-acetylglucosamine 1-carboxyvinyltransferase: murA (SD196_05240).
- UDP-N-acetyl-3-(1-carboxyvinyl)-D-glucosamine => UDP-N-acetylmuramate. UDP-N-acetylmuramate + NAD+ <=> UDP-N-acetyl-3-(1-carboxyvinyl)-D-glucosamine + NADH + H+ (R03191, EC 1.3.1.98). Catalysed by UDP-N-acetylmuramate dehydrogenase: murB (SD196_18630).
- UDP-N-acetylmuramate => UDP-N-acetylmuramoyl-L-alanine. ATP + UDP-N-acetylmuramate + L-Alanine <=> ADP + Orthophosphate + UDP-N-acetylmuramoyl-L-alanine (R03193, EC 6.3.2.8). Catalysed by UDP-N-acetylmuramate--alanine ligase: murC (SD196_05440).
- UDP-N-acetylmuramoyl-L-alanine => UDP-N-acetylmuramoyl-L-alanyl-D-glutamate. ATP + UDP-N-acetylmuramoyl-L-alanine + D-Glutamate <=> ADP + Orthophosphate + UDP-N-acetylmuramoyl-L-alanyl-D-glutamate (R02783, EC 6.3.2.9). Catalysed by UDP-N-acetylmuramoylalanine--D-glutamate ligase: murD (SD196_05425).
- UDP-N-acetylmuramoyl-L-alanyl-gamma-D-glutamyl-L-lysine + D-Alanyl-D-alanine => UDPMurNAc(oyl-L-Ala-D-gamma-Glu-L-Lys-D-Ala-D-Ala). ATP + UDP-N-acetylmuramoyl-L-alanyl-gamma-D-glutamyl-L-lysine + D-Alanyl-D-alanine <=> ADP + Orthophosphate + UDPMurNAc(oyl-L-Ala-D-gamma-Glu-L-Lys-D-Ala-D-Ala) (R04573, EC 6.3.2.10). Catalysed by UDP-N-acetylmuramoyl-tripeptide--D-alanyl-D-alanine ligase: murF (SD196_05415).
- UDPMurNAc(oyl-L-Ala-D-gamma-Glu-L-Lys-D-Ala-D-Ala) + di-trans,poly-cis-Undecaprenyl phosphate => MurAc(oyl-L-Ala-D-gamma-Glu-L-Lys-D-Ala-D-Ala)-diphospho-undecaprenol. UDPMurNAc(oyl-L-Ala-D-gamma-Glu-L-Lys-D-Ala-D-Ala) + di-trans,poly-cis-Undecaprenyl phosphate <=> UMP + MurAc(oyl-L-Ala-D-gamma-Glu-L-Lys-D-Ala-D-Ala)-diphospho-undecaprenol (R05629, EC 2.7.8.13). Catalysed by phospho-N-acetylmuramoyl-pentapeptide-transferase: mraY (SD196_05420).
- MurAc(oyl-L-Ala-D-gamma-Glu-L-Lys-D-Ala-D-Ala)-diphospho-undecaprenol => Undecaprenyl-diphospho-N-acetylmuramoyl-(N-acetylglucosamine)-L-alanyl-gamma-D-glutamyl-L-lysyl-D-alanyl-D-alanine. MurAc(oyl-L-Ala-D-gamma-Glu-L-Lys-D-Ala-D-Ala)-diphospho-undecaprenol + UDP-N-acetyl-alpha-D-glucosamine <=> Undecaprenyl-diphospho-N-acetylmuramoyl-(N-acetylglucosamine)-L-alanyl-gamma-D-glutamyl-L-lysyl-D-alanyl-D-alanine + UDP (R05662, EC 2.4.1.227). Catalysed by UDP-N-acetylglucosamine--N-acetylmuramyl-(pentapeptide) pyrophosphoryl-undecaprenol N-acetylglucosamine transferase: murG (SD196_05435).
- UDP-N-acetylmuramoyl-L-alanyl-D-glutamate => UDP-N-acetylmuramoyl-L-alanyl-gamma-D-glutamyl-meso-2,6-diaminopimelate. ATP + UDP-N-acetylmuramoyl-L-alanyl-D-glutamate + meso-2,6-Diaminoheptanedioate <=> ADP + Orthophosphate + UDP-N-acetylmuramoyl-L-alanyl-gamma-D-glutamyl-meso-2,6-diaminopimelate (R02788, EC 6.3.2.13). Catalysed by UDP-N-acetylmuramoyl-L-alanyl-D-glutamate--2,6-diaminopimelate ligase: SD196_05410.
- UDP-N-acetylmuramoyl-L-alanyl-gamma-D-glutamyl-meso-2,6-diaminopimelate + D-Alanyl-D-alanine => UDP-N-acetylmuramoyl-L-alanyl-D-glutamyl-6-carboxy-L-lysyl-D-alanyl-D-alanine. ATP + UDP-N-acetylmuramoyl-L-alanyl-gamma-D-glutamyl-meso-2,6-diaminopimelate + D-Alanyl-D-alanine <=> ADP + Orthophosphate + UDP-N-acetylmuramoyl-L-alanyl-D-glutamyl-6-carboxy-L-lysyl-D-alanyl-D-alanine (R04617, EC 6.3.2.10). Catalysed by UDP-N-acetylmuramoyl-tripeptide--D-alanyl-D-alanine ligase: murF.
- UDP-N-acetylmuramoyl-L-alanyl-D-glutamyl-6-carboxy-L-lysyl-D-alanyl-D-alanine + di-trans,poly-cis-Undecaprenyl phosphate => Undecaprenyl-diphospho-N-acetylmuramoyl-L-alanyl-D-glutamyl-meso-2,6-diaminopimeloyl-D-alanyl-D-alanine. UDP-N-acetylmuramoyl-L-alanyl-D-glutamyl-6-carboxy-L-lysyl-D-alanyl-D-alanine + di-trans,poly-cis-Undecaprenyl phosphate <=> UMP + Undecaprenyl-diphospho-N-acetylmuramoyl-L-alanyl-D-glutamyl-meso-2,6-diaminopimeloyl-D-alanyl-D-alanine (R05630, EC 2.7.8.13). Catalysed by phospho-N-acetylmuramoyl-pentapeptide-transferase: mraY.
- Undecaprenyl-diphospho-N-acetylmuramoyl-L-alanyl-D-glutamyl-meso-2,6-diaminopimeloyl-D-alanyl-D-alanine => Undecaprenyl-diphospho-N-acetylmuramoyl-(N-acetylglucosamine)-L-alanyl-D-glutamyl-meso-2,6-diaminopimeloyl-D-alanyl-D-alanine. Undecaprenyl-diphospho-N-acetylmuramoyl-L-alanyl-D-glutamyl-meso-2,6-diaminopimeloyl-D-alanyl-D-alanine + UDP-N-acetyl-alpha-D-glucosamine <=> Undecaprenyl-diphospho-N-acetylmuramoyl-(N-acetylglucosamine)-L-alanyl-D-glutamyl-meso-2,6-diaminopimeloyl-D-alanyl-D-alanine + UDP (R05032, EC 2.4.1.227). Catalysed by UDP-N-acetylglucosamine--N-acetylmuramyl-(pentapeptide) pyrophosphoryl-undecaprenol N-acetylglucosamine transferase: murG.
- UDP-N-acetyl-3-(1-carboxyvinyl)-D-glucosamine => UDP-N-acetylmuramate. UDP-N-acetylmuramate + NADP+ <=> UDP-N-acetyl-3-(1-carboxyvinyl)-D-glucosamine + NADPH + H+ (R03192, EC 1.3.1.98). Catalysed by UDP-N-acetylmuramate dehydrogenase: murB.
- D-Alanine <=> D-Alanyl-D-alanine. ATP + 2 D-Alanine <=> ADP + Orthophosphate + D-Alanyl-D-alanine (R01150, EC 6.3.2.4). Catalysed by D-alanine-D-alanine ligase: SD196_05445.
- trans,trans-Farnesyl diphosphate => di-trans,poly-cis-Undecaprenyl diphosphate. trans,trans-Farnesyl diphosphate + 8 Isopentenyl diphosphate <=> di-trans,poly-cis-Undecaprenyl diphosphate + 8 Diphosphate (R06447, EC 2.5.1.31). Catalysed by undecaprenyl diphosphate synthase: uppS (SD196_20555).
- di-trans,poly-cis-Undecaprenyl diphosphate => di-trans,poly-cis-Undecaprenyl phosphate. di-trans,poly-cis-Undecaprenyl diphosphate + H2O <=> di-trans,poly-cis-Undecaprenyl phosphate + Orthophosphate (R05627, EC 3.6.1.27). Catalysed by undecaprenyl-diphosphatase: SD196_15545.

Other genes on the map:
- mtgA (SD196_01815): (GenBank) monofunctional biosynthetic peptidoglycan transglycosylase [K03814; EC 2.4.99.28]
- SD196_24895: penicillin-binding protein 1A [K05366; EC 2.4.99.28, 3.4.16.4]
- mrcB (SD196_23070): (GenBank) penicillin-binding protein 1B [K05365; EC 2.4.99.28, 3.4.16.4]
- ftsW (SD196_05430): (GenBank) putative lipid II flippase FtsW [K03588; EC 2.4.99.28]
- rodA (SD196_03515): (GenBank) rod shape-determining protein RodA [K05837; EC 2.4.99.28]
- mrdA (SD196_03510): (GenBank) penicillin-binding protein 2 [K05515; EC 3.4.16.4]
- SD196_05405: penicillin-binding protein 2 [K03587; EC 3.4.16.4]
- SD196_03530: D-alanyl-D-alanine carboxypeptidase family protein [K07258; EC 3.4.16.4]
- dacB (SD196_18985): (GenBank) D-alanyl-D-alanine carboxypeptidase/D-alanyl-D-alanine-endopeptidase [K07259; EC 3.4.16.4, 3.4.21.-]
